Inositol phosphate metabolism in Streptococcus gallolyticus (strain ATCC 43143 / F-1867)
Subsystem of Path2Models BMID000000142072, a genome-scale metabolic model of Streptococcus gallolyticus (strain ATCC 43143 / F-1867). It holds 4 reactions and 2 genes.
The model assigns no subsystems; reactions are grouped by the KEGG pathway of their KEGG reaction, so a group may be only a fragment of its pathway. Arrows are two-way because the pipeline did not curate directions.

1. D-glyceraldehyde-3-phosphate aldose-ketose-isomerase (MNXR5115_i), EC 5.3.1.1
   glycerone phosphate <=> D-glyceraldehyde 3-phosphate  (intracellular)
   Genes: SGGB_1505

2. 1D-myo-Inositol 3-phosphate phosphohydrolase (MNXR3546_i), EC 3.1.3.25
   H2O + 1D-myo-inositol 3-phosphate(2-) <=> myo-inositol + phosphate  (intracellular)
   Genes: SGGB_1149

3. 1D-myo-Inositol 4-phosphate phosphohydrolase (MNXR3547_i), EC 3.1.3.25
   H2O + 1D-myo-inositol 4-phosphate(2-) <=> myo-inositol + phosphate  (intracellular)
   Genes: SGGB_1149

4. 1D-myo-Inositol 1-phosphate phosphohydrolase (MNXR3542_i), EC 3.1.3.25
   H2O + 1D-myo-inositol 1-phosphate(2-) <=> myo-inositol + phosphate  (intracellular)
   Genes: SGGB_1149

Genes: SGGB_1505, SGGB_1149